One subsystem of ModelinRefCondition_sqdg184_6_9_12_15_c (bgoli/cbmpy-dev), a genome-scale metabolic model of an organism or community that the file does not name: 10 reactions.
The model file names no subsystems; reactions are grouped by the subsystem or pathway that their identifiers have in BiGG, VMH, KEGG or MetaCyc, so a group may be only a fragment of its pathway.

1. homoserine kinase, EC 2.7.1.39
   ATP + L-Homoserine → ADP + H+ + O-Phospho-L-homoserine  (cytosol)

2. threonine synthase, EC 4.2.3.1
   H2O + O-Phospho-L-homoserine → Phosphate + L-Threonine  (cytosol)

3. succinyl-diaminopimelate desuccinylase, EC 3.5.1.18
   H2O + N-Succinyl-LL-2,6-diaminoheptanedioate → LL-2,6-Diaminoheptanedioate + Succinate  (cytosol)

4. diaminopimelate epimerase, EC 5.1.1.7
   LL-2,6-Diaminoheptanedioate ⇌ meso-2,6-Diaminoheptanedioate  (cytosol)

5. diaminopimelate decarboxylase, EC 4.1.1.20
   H+ + meso-2,6-Diaminoheptanedioate → CO2 + L-Lysine  (cytosol)

6. lysine decarboxylase, EC 4.1.1.18
   H+ + L-Lysine → CO2 + 1,5-Diaminopentane  (cytosol)

7. succinyldiaminopimelate transaminase, EC 2.6.1.17
   2-Oxoglutarate + N-Succinyl-LL-2,6-diaminoheptanedioate ⇌ L-Glutamate + N-Succinyl-2-L-amino-6-oxoheptanedioate  (cytosol)

8. dihydrodipicolinate synthase
   Pyruvate + L-Aspartate 4-semialdehyde → H+ + 2 H2O + 2,3-Dihydrodipicolinate  (cytosol)

9. dihydrodipicolinate reductase (NADPH), EC 1.3.1.26
   H+ + Nicotinamide adenine dinucleotide phosphate - reduced + 2,3-Dihydrodipicolinate → Nicotinamide adenine dinucleotide phosphate + 2,3,4,5-Tetrahydrodipicolinate  (cytosol)

10. tetrahydrodipicolinate succinylase, EC 2.3.1.117
   H2O + 2,3,4,5-Tetrahydrodipicolinate + Succinyl-CoA → Coenzyme A + N-Succinyl-2-L-amino-6-oxoheptanedioate  (cytosol)

Subsystem: Threonine and Lysine Metabolism